SRR9220007.asm1 (Gibbons-Lab/2021_microbiome_course_data): Fatty acid activation
Organism: an organism or community that the file does not name
7 reactions and 7 genes.
The model file names no subsystems; reactions are grouped by the subsystem or pathway that their identifiers have in BiGG, VMH, KEGG or MetaCyc, so a group may be only a fragment of its pathway.

- ATP + CoA + Hexadecanoate (n-C16:0) -> AMP + Palmitoyl-CoA (n-C16:0CoA) + Diphosphate in the cytosol. Fatty acid  CoA ligase  hexadecanoate (EC 6.2.1.3), encoded by k141_15_98 or k141_20_46 or k141_5_296 or k141_5_359 or k141_5_360 or k141_5_482.
- ATP + CoA + Hexadecenoate (n-C16:1) -> AMP + Hexadecenoyl-CoA (n-C16:1CoA) + Diphosphate in the cytosol. Fatty acid  CoA ligase  hexadecenoate, encoded by k141_15_98 or k141_20_46 or k141_5_296 or k141_5_359 or k141_5_482.
- ATP + CoA + Octadecanoate (n-C18:0) -> AMP + Diphosphate + Stearoyl-CoA (n-C18:0CoA) in the cytosol. Fatty acid  CoA ligase  octadecanoate (EC 6.2.1.3), encoded by k141_15_98 or k141_20_46 or k141_5_296 or k141_5_359 or k141_5_482.
- ATP + CoA + Octadecenoate (n-C18:1) -> AMP + Octadecenoyl-CoA (n-C18:1CoA) + Diphosphate in the cytosol. Fatty acid  CoA ligase  octadecenoate, encoded by k141_15_98 or k141_20_46 or k141_5_296 or k141_5_359 or k141_5_482 or k141_7_57.
- ATP + CoA + Vaccenic acid -> AMP + Diphosphate + Vaccenyl coenzyme A in the cytosol. Fatty-acid--CoA ligase, encoded by k141_15_98 or k141_5_359.
- ATP + CoA + Linoleic acid (all cis C18:2) n-6 -> AMP + Linoleic coenzyme A + Diphosphate in the cytosol. Linoleic acid:CoA ligase (AMP-forming) (EC 6.2.1.3), encoded by k141_15_98 or k141_20_46 or k141_5_296 or k141_5_359 or k141_5_482.
- ATP + CoA + Octanoate (n-C8:0) -> AMP + Octanoyl-CoA (n-C8:0CoA) + Diphosphate in the cytosol. Fatty-acid--CoA ligase (octanoate) (EC 6.2.1.3), encoded by k141_15_98 or k141_20_46 or k141_5_296 or k141_5_359 or k141_5_482.

Genes: k141_15_98, k141_20_46, k141_5_296, k141_5_359, k141_5_360, k141_5_482, k141_7_57